329854.497 (emmamglass/ProbioticsAndWomensHealth): Toluene degradation
Organism: Bacteroides intestinalis
6 reactions and 7 genes.
The model file names no subsystems; reactions are grouped by the subsystem or pathway that their identifiers have in BiGG, VMH, KEGG or MetaCyc, so a group may be only a fragment of its pathway.
The model names genes by KEGG entries, such as thc:TCCBUS3UF1_17280. These are probably homologs, not this organism's own genes.

- 2-Chloro-5-methyl-cis-dienelactone + H2O <=> 2-Chloro-5-methylmaleylacetate + H+ in the cytosol. Dienelactone Hydrolase (EC 3.1.1.45), encoded by thc:TCCBUS3UF1_17280 or mzi:HWN40_06365 or dpg:DESPIGER_0862 or sya:A6768_23915 or llu:AKJ09_01258.
- 3-Chloro-2-methylmaleylacetate + H+ => 3-Chloro-2-methyldienelactone + H2O in the cytosol. Dienelactone Hydrolase (EC 3.1.1.45), encoded by thc:TCCBUS3UF1_17280 or mzi:HWN40_06365 or dpg:DESPIGER_0862 or sya:A6768_23915 or llu:AKJ09_01258.
- Toluol + NADPH + O2 + H+ => o-Cresol + H2O + NADP in the cytosol. Toluene,NADPH:oxogen oxidoreductase (2-hydroxylating) (EC 1.14.13.7), encoded by aber:BSR55_16110.
- NADPH + O2 + H+ + o-Cresol => H2O + NADP + 3-Methylcatechol in the cytosol. o-Cresol,NADPH:oxogen oxidoreductase (2-hydroxylating) (EC 1.14.13.7), encoded by aber:BSR55_16110.
- 4-Methylmuconolactone => H+ + 3-Methyl-cis,cis-muconate in the cytosol. 4-Methylmuconolactone lyase (decyclizing) (EC 5.5.1.1, 5.5.1.7), encoded by rop:ROP_20860.
- 3-Methyl-cis,cis-muconate + H+ <=> 3-Methylmuconolactone in the cytosol. muconate cycloisomerase (EC 5.5.1.1), encoded by rop:ROP_20860.

Genes: thc:TCCBUS3UF1_17280, mzi:HWN40_06365, dpg:DESPIGER_0862, sya:A6768_23915, llu:AKJ09_01258, aber:BSR55_16110, rop:ROP_20860